Nucleotide metabolism - Corynebacterium epidermidicanis
KEGG pathway cei01232
Organism: Corynebacterium epidermidicanis (Prokaryotes > Bacteria > Actinomycetota > Corynebacterium)
Derived from the reference map by orthology, which does not show that the pathway is active here.
Class: Pathway map

## Deoxyribonucleotide biosynthesis, ADP/GDP/CDP/UDP => dATP/dGTP/dCTP/dUTP (module M00053, complete in this genome)
Step 1: ADP => dADP. dADP + Thioredoxin disulfide + H2O <=> Thioredoxin + ADP (R02017, EC 1.17.4.1). Catalysed by ribonucleoside-diphosphate reductase alpha chain: nrdE2 (CEPID_10180); ribonucleoside-diphosphate reductase beta chain: nrdF2 (CEPID_10160).
Step 2: dADP <=> dATP. ATP + dADP <=> ADP + dATP (R01137, EC 2.7.4.6). Catalysed by nucleoside-diphosphate kinase: ndk (CEPID_09685).
Step 3: New starting compound: GDP => dGDP. dGDP + Thioredoxin disulfide + H2O <=> GDP + Thioredoxin (R02019, EC 1.17.4.1). Catalysed by ribonucleoside-diphosphate reductase alpha chain: nrdE2; ribonucleoside-diphosphate reductase beta chain: nrdF2.
Step 4: dGDP <=> dGTP. ATP + dGDP <=> ADP + dGTP (R01857, EC 2.7.4.6). Catalysed by nucleoside-diphosphate kinase: ndk.
Step 5: New starting compound: CDP => dCDP. dCDP + Thioredoxin disulfide + H2O <=> Thioredoxin + CDP (R02024, EC 1.17.4.1). Catalysed by ribonucleoside-diphosphate reductase alpha chain: nrdE2; ribonucleoside-diphosphate reductase beta chain: nrdF2.
Step 6: dCDP <=> dCTP. ATP + dCDP <=> ADP + dCTP (R02326, EC 2.7.4.6). Catalysed by nucleoside-diphosphate kinase: ndk.
Step 7: New starting compound: UDP <=> dUDP. dUDP + Thioredoxin disulfide + H2O <=> Thioredoxin + UDP (R02018, EC 1.17.4.1). Catalysed by ribonucleoside-diphosphate reductase alpha chain: nrdE2; ribonucleoside-diphosphate reductase beta chain: nrdF2.
Step 8: dUDP <=> dUTP. ATP + dUDP <=> ADP + dUTP (R02331, EC 2.7.4.6). Catalysed by nucleoside-diphosphate kinase: ndk.

## Pyrimidine deoxyribonucleotide biosynthesis, UDP => dTTP (module M00938, complete in this genome)
Step 1: UDP <=> dUDP. Reaction R02018 (nrdE2, nrdF2), as in step 7 of module M00053.
Step 2: dUDP <=> dUTP. Reaction R02331 (ndk), as in step 8 of module M00053.
Step 3: dUTP => dUMP. dUTP + H2O <=> dUMP + Diphosphate (R02100, EC 3.6.1.23). Catalysed by dUTP diphosphatase: dut (CEPID_07265).
Step 4: dUMP => dTMP. dUMP + 5,10-Methylenetetrahydrofolate <=> Dihydrofolate + dTMP (R02101, EC 2.1.1.45). Catalysed by thymidylate synthase: thyA (CEPID_03790). Alternatively: 5,10-Methylenetetrahydrofolate + dUMP + NADPH + H+ <=> Tetrahydrofolate + dTMP + NADP+ (R06613, EC 2.1.1.148). Catalysed by thymidylate synthase (FAD): thyX (CEPID_07565).
Step 5: dTMP => dTDP. ATP + dTMP <=> ADP + dTDP (R02094, EC 2.7.4.9). Catalysed by dTMP kinase: CEPID_03255.
Step 6: dTDP <=> dTTP. ATP + dTDP <=> ADP + dTTP (R02093, EC 2.7.4.6). Catalysed by nucleoside-diphosphate kinase: ndk.

## Guanine ribonucleotide biosynthesis, IMP => GDP,GTP (module M00050, complete in this genome)
Step 1: IMP => Xanthosine 5'-phosphate. IMP + NAD+ + H2O <=> Xanthosine 5'-phosphate + NADH + H+ (R01130, EC 1.1.1.205). Catalysed by IMP dehydrogenase: guaB (CEPID_02460), CEPID_02465.
Step 2: Xanthosine 5'-phosphate => GMP. ATP + Xanthosine 5'-phosphate + Ammonia <=> AMP + Diphosphate + GMP (R01230, EC 6.3.5.2). Catalysed by GMP synthase (glutamine-hydrolysing): guaA (CEPID_02475), CEPID_06620. Alternatively: ATP + Xanthosine 5'-phosphate + L-Glutamine + H2O <=> AMP + Diphosphate + GMP + L-Glutamate (R01231, EC 6.3.5.2). Catalysed by GMP synthase (glutamine-hydrolysing): guaA, CEPID_06620.
Step 3: GMP <=> GDP. ATP + GMP <=> ADP + GDP (R00332, EC 2.7.4.8). Catalysed by guanylate kinase: gmk (CEPID_06875).
Step 4: GDP <=> GTP. ATP + GDP <=> ADP + GTP (R00330, EC 2.7.4.6). Catalysed by nucleoside-diphosphate kinase: ndk.

## Adenine ribonucleotide biosynthesis, IMP => ADP,ATP (module M00049, complete in this genome)
Step 1: IMP => N6-(1,2-Dicarboxyethyl)-AMP. GTP + IMP + L-Aspartate <=> GDP + Orthophosphate + N6-(1,2-Dicarboxyethyl)-AMP (R01135, EC 6.3.4.4). Catalysed by adenylosuccinate synthase: purA (CEPID_01620).
Step 2: N6-(1,2-Dicarboxyethyl)-AMP => AMP. N6-(1,2-Dicarboxyethyl)-AMP <=> Fumarate + AMP (R01083, EC 4.3.2.2). Catalysed by adenylosuccinate lyase: purB (CEPID_10510).
Step 3: AMP <=> ADP. ATP + AMP <=> 2 ADP (R00127, EC 2.7.4.3). Catalysed by adenylate kinase: adk (CEPID_02135).
Step 4: ADP <=> ATP. ATP + NDP <=> ADP + Nucleoside triphosphate (R00331, EC 2.7.4.6). Catalysed by nucleoside-diphosphate kinase: ndk.

## Adenine ribonucleotide degradation, AMP => Urate (module M00958, partly present)
Step 1: AMP => IMP. Reaction R00181. No gene is listed for this step.
Step 2: IMP => Inosine. IMP + H2O <=> Inosine + Orthophosphate (R01126, EC 3.1.3.5). Catalysed by 5'-nucleotidase: CEPID_03840, CEPID_07055.
Step 3: From the substrate of step 1: AMP => Adenosine. AMP + H2O <=> Adenosine + Orthophosphate (R00183, EC 3.1.3.5). Catalysed by 5'-nucleotidase: CEPID_03840, CEPID_07055.
Step 4: Adenosine => Inosine. Adenosine + H2O <=> Inosine + Ammonia (R01560, EC 3.5.4.4). Catalysed by adenosine deaminase: CEPID_02785; purine-nucleoside/S-methyl-5'-thioadenosine phosphorylase / adenosine deaminase: CEPID_08330.
Step 5: Inosine <=> Hypoxanthine. Inosine + Orthophosphate <=> Hypoxanthine + alpha-D-Ribose 1-phosphate (R01863, EC 2.4.2.1). Catalysed by purine-nucleoside/S-methyl-5'-thioadenosine phosphorylase / adenosine deaminase: CEPID_08330.
Step 6: Hypoxanthine => Xanthine. Reaction R01768 or R01769. No gene is listed for this step.
Step 7: Xanthine => Urate. Reaction R02103 or R02107. No gene is listed for this step.

## Pyrimidine ribonucleotide biosynthesis, UMP => UDP/UTP,CDP/CTP (module M00052, partly present)
Step 1: UMP <=> UDP. ATP + UMP <=> ADP + UDP (R00158, EC 2.7.4.22). Catalysed by uridylate kinase: pyrH (CEPID_07815).
Step 2: UDP <=> UTP. ATP + UDP <=> ADP + UTP (R00156, EC 2.7.4.6). Catalysed by nucleoside-diphosphate kinase: ndk.
Step 3: UTP => CTP. Reaction R00571 or R00573. No gene is listed for this step.
Step 4: CTP <=> CDP. ATP + CDP <=> ADP + CTP (R00570, EC 2.7.4.6). Catalysed by nucleoside-diphosphate kinase: ndk.

## Guanine ribonucleotide degradation, GMP => Urate (module M00959, partly present)
Step 1: GMP => Guanosine. GMP + H2O <=> Guanosine + Orthophosphate (R01227, EC 3.1.3.5). Catalysed by 5'-nucleotidase: CEPID_03840, CEPID_07055.
Step 2: Guanosine <=> Guanine. Guanosine + Orthophosphate <=> Guanine + alpha-D-Ribose 1-phosphate (R02147, EC 2.4.2.1). Catalysed by purine-nucleoside/S-methyl-5'-thioadenosine phosphorylase / adenosine deaminase: CEPID_08330.
Step 3: Guanine => Xanthine. Reaction R01676. No gene is listed for this step.
Step 4: Xanthine => Urate. Reaction R02103 or R02107. No gene is listed for this step.

## Further reactions
AMP => Adenine. AMP + H2O <=> Adenine + D-Ribose 5-phosphate (R00182, EC 3.2.2.4). Catalysed by AMP nucleosidase: CEPID_00765.
Adenine <=> AMP. AMP + Diphosphate <=> Adenine + 5-Phospho-alpha-D-ribose 1-diphosphate (R00190, EC 2.4.2.7). Catalysed by adenine phosphoribosyltransferase: apt (CEPID_07065).
Hypoxanthine => IMP. IMP + Diphosphate <=> Hypoxanthine + 5-Phospho-alpha-D-ribose 1-diphosphate (R01132, EC 2.4.2.8). Catalysed by hypoxanthine phosphoribosyltransferase: hpt (CEPID_10815).
dGTP => Deoxyguanosine. dGTP + H2O <=> Deoxyguanosine + Triphosphate (R01856, EC 3.1.5.1). Catalysed by dGTPase: CEPID_08875.
dGMP => Deoxyguanosine. dGMP + H2O <=> Deoxyguanosine + Orthophosphate (R01968, EC 3.1.3.5). Catalysed by 5'-nucleotidase: CEPID_03840, CEPID_07055.
Guanine => GMP. GMP + Diphosphate <=> Guanine + 5-Phospho-alpha-D-ribose 1-diphosphate (R01229, EC 2.4.2.8). Catalysed by hypoxanthine phosphoribosyltransferase: hpt.
dGMP <=> dGDP. ATP + dGMP <=> ADP + dGDP (R02090, EC 2.7.4.8). Catalysed by guanylate kinase: gmk.
Uracil => UMP. UMP + Diphosphate <=> Uracil + 5-Phospho-alpha-D-ribose 1-diphosphate (R00966, EC 2.4.2.9). Catalysed by uracil phosphoribosyltransferase: upp (CEPID_02805); pyrimidine operon attenuation protein / uracil phosphoribosyltransferase: pyrR (CEPID_06910).
UMP => Uridine. UMP + H2O <=> Uridine + Orthophosphate (R00963, EC 3.1.3.5). Catalysed by 5'-nucleotidase: CEPID_03840, CEPID_07055.
CMP => Cytidine. CMP + H2O <=> Cytidine + Orthophosphate (R00511, EC 3.1.3.5). Catalysed by 5'-nucleotidase: CEPID_03840, CEPID_07055.
CMP <=> CDP. ATP + CMP <=> ADP + CDP (R00512, EC 2.7.4.25). Catalysed by CMP/dCMP kinase: cmk (CEPID_06015).
dUMP => dUDP. ATP + dUMP <=> ADP + dUDP (R02098, EC 2.7.4.9). Catalysed by dTMP kinase: CEPID_03255.
dUMP => Deoxyuridine. dUMP + H2O <=> Deoxyuridine + Orthophosphate (R02102, EC 3.1.3.5). Catalysed by 5'-nucleotidase: CEPID_03840, CEPID_07055.
dCMP => Deoxycytidine. dCMP + H2O <=> Deoxycytidine + Orthophosphate (R01664, EC 3.1.3.5). Catalysed by 5'-nucleotidase: CEPID_03840, CEPID_07055.
dCMP <=> dCDP. ATP + dCMP <=> ADP + dCDP (R01665, EC 2.7.4.25). Catalysed by CMP/dCMP kinase: cmk.
dCTP => dUTP. dCTP + H2O <=> dUTP + Ammonia (R02325, EC 3.5.4.13). Catalysed by dCTP deaminase: dcd (CEPID_11385).
dTMP => Thymidine. dTMP + H2O <=> Thymidine + Orthophosphate (R01569, EC 3.1.3.5). Catalysed by 5'-nucleotidase: CEPID_03840, CEPID_07055.
dTTP => dTMP. dTTP + H2O <=> dTMP + Diphosphate (R11323, EC 3.6.1.-). Catalysed by nucleoside triphosphate pyrophosphatase: CEPID_02955.
Inosine => Hypoxanthine. Inosine + H2O <=> Hypoxanthine + D-Ribose (R01770, EC 3.2.2.1). Catalysed by purine nucleosidase: CEPID_01635.
Adenosine => Adenine. Adenosine + H2O <=> Adenine + D-Ribose (R01245, EC 3.2.2.1). Catalysed by purine nucleosidase: CEPID_01635.
Adenosine <=> Adenine. Adenosine + Orthophosphate <=> Adenine + alpha-D-Ribose 1-phosphate (R01561, EC 2.4.2.1). Catalysed by purine-nucleoside/S-methyl-5'-thioadenosine phosphorylase / adenosine deaminase: CEPID_08330.
Xanthine => Xanthosine 5'-phosphate. Xanthosine 5'-phosphate + Diphosphate <=> Xanthine + 5-Phospho-alpha-D-ribose 1-diphosphate (R02142, EC 2.4.2.8). Catalysed by hypoxanthine phosphoribosyltransferase: hpt.
Xanthosine 5'-phosphate => Xanthosine. Xanthosine 5'-phosphate + H2O <=> Xanthosine + Orthophosphate (R02719, EC 3.1.3.5). Catalysed by 5'-nucleotidase: CEPID_03840, CEPID_07055.
Xanthosine => Xanthine. Xanthosine + H2O <=> Xanthine + D-Ribose (R02143, EC 3.2.2.1). Catalysed by purine nucleosidase: CEPID_01635.
ATP => dATP. ATP + Formate <=> dATP + CO2 + H2O (R11634, EC 1.1.98.6). Catalysed by ribonucleoside-triphosphate reductase (formate): nrdD (CEPID_01670).
GTP => dGTP. GTP + Formate <=> dGTP + CO2 + H2O (R11633, EC 1.1.98.6). Catalysed by ribonucleoside-triphosphate reductase (formate): nrdD.
UTP => UMP. UTP + H2O <=> UMP + Diphosphate (R00662, EC 3.6.1.-). Catalysed by nucleoside triphosphate pyrophosphatase: CEPID_02955.
UTP => dUTP. UTP + Formate <=> dUTP + CO2 + H2O (R11635, EC 1.1.98.6). Catalysed by ribonucleoside-triphosphate reductase (formate): nrdD.
CTP => CMP. CTP + H2O <=> CMP + Diphosphate (R00515, EC 3.6.1.-). Catalysed by nucleoside triphosphate pyrophosphatase: CEPID_02955.
CTP => dCTP. CTP + Formate <=> dCTP + CO2 + H2O (R11636, EC 1.1.98.6). Catalysed by ribonucleoside-triphosphate reductase (formate): nrdD.
Guanosine => Guanine. Guanosine + H2O <=> Guanine + D-Ribose (R01677, EC 3.2.2.1). Catalysed by purine nucleosidase: CEPID_01635.
XTP => Xanthosine 5'-phosphate. XTP + H2O <=> Xanthosine 5'-phosphate + Diphosphate (R02720, EC 3.6.1.66). Catalysed by XTP/dITP diphosphohydrolase: CEPID_10050.
dIDP <=> dITP. ATP + dIDP <=> ADP + dITP (R03530, EC 2.7.4.6). Catalysed by nucleoside-diphosphate kinase: ndk.
dITP => 2'-Deoxyinosine 5'-phosphate. dITP + H2O <=> 2'-Deoxyinosine 5'-phosphate + Diphosphate (R03531, EC 3.6.1.66). Catalysed by XTP/dITP diphosphohydrolase: CEPID_10050.
2'-Deoxyinosine 5'-phosphate => Deoxyinosine. 2'-Deoxyinosine 5'-phosphate + H2O <=> Deoxyinosine + Orthophosphate (R12958, EC 3.1.3.5). Catalysed by 5'-nucleotidase: CEPID_03840, CEPID_07055.
IDP <=> ITP. ATP + IDP <=> ADP + ITP (R00722, EC 2.7.4.6). Catalysed by nucleoside-diphosphate kinase: ndk.
dAMP <=> dADP. ATP + dAMP <=> ADP + dADP (R01547, EC 2.7.4.3). Catalysed by adenylate kinase: adk.
dAMP => Deoxyadenosine. dAMP + H2O <=> Deoxyadenosine + Orthophosphate (R02088, EC 3.1.3.5). Catalysed by 5'-nucleotidase: CEPID_03840, CEPID_07055.
Deoxyadenosine => Deoxyinosine. Deoxyadenosine + H2O <=> Deoxyinosine + Ammonia (R02556, EC 3.5.4.4). Catalysed by adenosine deaminase: CEPID_02785.

## Modules complete in this genome
Adenine ribonucleotide biosynthesis, IMP => ADP,ATP (M00049)
Guanine ribonucleotide biosynthesis, IMP => GDP,GTP (M00050)
Deoxyribonucleotide biosynthesis, ADP/GDP/CDP/UDP => dATP/dGTP/dCTP/dUTP (M00053)
Pyrimidine deoxyribonucleotide biosynthesis, UDP => dTTP (M00938)
